Pseudomonas_aeruginosa_W60856_SEED_model (liaochen1988/Source_code_for_Pseudomonas_Metabolomics_Paper): Synthesis and degradation of ketone bodies
Organism: Pseudomonas aeruginosa
3 reactions and 4 genes.
The model file names no subsystems; reactions are grouped by the subsystem or pathway that their identifiers have in BiGG, VMH, KEGG or MetaCyc, so a group may be only a fragment of its pathway.

1. 3 Hydroxybutanoate NAD oxidoreductase, EC 1.1.1.30
   NAD + (R)-3-Hydroxybutanoate <-> NADH + H+ + Acetoacetate  (cytosol_0)
   Genes: fig|287.6620.peg.3878

2. succinyl CoA acetoacetate CoA transferase, EC 2.8.3.5
   Succinyl-CoA + Acetoacetate <-> Succinate + Acetoacetyl-CoA  (cytosol_0)
   Genes: fig|287.6620.peg.3881 or fig|287.6620.peg.3882

3. S 3 hydroxy 3 methylglutaryl CoA acetoacetate lyase acetyl CoA forming, EC 4.1.3.4
   HMG-CoA <-> Acetyl-CoA + Acetoacetate  (cytosol_0)
   Genes: fig|287.6620.peg.3870